One subsystem of CG (cumbof/muODE), a genome-scale metabolic model of an organism or community that the file does not name: 5 reactions and 11 genes.

- H2O + L-Glutamine -> NH3 + L-Glutamate in the cytosol. L-Glutamine amidohydrolase (EC 3.5.1.38, 3.5.1.1), encoded by CP102272_1_1718 or CP102272_1_2093.
- H2O + NADP + L-Glutamate <-> H+ + NH3 + NADPH + 2-Oxoglutarate in the cytosol. L-Glutamate:NADP+ oxidoreductase (deaminating) (EC 1.4.1.3, 1.4.1.4), encoded by ((CP102272_1_1389 or CP102272_1_3076 or CP102272_1_4061 or CP102272_1_4201) and (CP102272_1_1535 or CP102272_1_3075)) or CP102272_1_38.
- H2O + L-Asparagine -> NH3 + L-Aspartate in the cytosol. L-Asparagine amidohydrolase (EC 3.5.1.38, 3.5.1.1), encoded by CP102272_1_1718 or CP102272_1_2093.
- L-Aspartate -> NH3 + Fumarate in the cytosol. L-Aspartate ammonia-lyase (EC 4.3.1.1), encoded by CP102272_1_1718 or CP102272_1_2093 or CP102272_1_45 or CP102272_1_5438.
- H2O + D-Glutamine -> NH3 + D-Glutamate in the cytosol. D-Glutamine amidohydrolase (EC 3.5.1.38, 3.5.1.1), encoded by CP102272_1_1718 or CP102272_1_2093.

Subsystem: L-glutamate biosynthesis I